One subsystem of AGORA2 Escherichia coli B799, a genome-scale metabolic model of Escherichia coli B799, version 2.01: 35 reactions and 39 genes.

1. 2-Aryl-2-methylmalonate carboxy-lyase
   2-Aryl-2-methylmalonate + H+ ⇌ 2-Arylpropionate + CO2  (cytosol)
   Genes: ESTG_RS20530 or WP_001283499.1

2. alcophosphamide:NAD+ oxidoreductase
   Aldophosphamide + H+ + NADH ⇌ Alcophosphamide + NAD+  (cytosol)
   Genes: ESTG_RS05210 or ESTG_RS13670 or WP_001389176.1 or WP_000855625.1 or ESTG_RS01310 or ESTG_RS06970 or ESTG_RS02835

3. 2-carboxybenzaldehyde dehydrogenase
   H2O + NAD+ + o-Formylbenzoic acid ⇌ 2 H+ + NADH + Phthalate  (cytosol)
   Genes: WP_000799956.1 or ESTG_RS14450 or WP_001289165.1

4. Cyclohexylamine:oxygen oxidoreductase (deaminating)
   Cyclohexylamine + H2O + O2 → Cyclohexanone + Hydrogen peroxide + Ammonium  (cytosol)
   Genes: WP_001094504.1 or ESTG_RS19325

5. (1-Hydroxycyclohexan-1-yl)acetyl-CoA cyclohexanone-lyase
   (1-Hydroxycyclohexan-1-yl)acetyl-CoA ⇌ Acetyl-CoA + Cyclohexanone + H+  (cytosol)
   Genes: WP_001013499.1 or ESTG_RS02710

6. cis-3-Chloro-2-propene-1-ol:NAD+ oxidoreductase
   cis-3-Chloro-2-propene-1-ol + NAD+ ⇌ cis-3-Chloroallyl aldehyde + H+ + NADH  (cytosol)
   Genes: ESTG_RS02835 or WP_000855625.1 or WP_001389176.1 or ESTG_RS13670 or ESTG_RS01310 or ESTG_RS06970 or ESTG_RS05210

7. Cephalosporin-C acetylhdrolase
   Cephalosporin C + H2O ⇌ Acetate + Deacetylcephalosporin C + H+  (cytosol)
   Genes: WP_001296987.1

8. Malonyl-CoA:3,4-dichloroaniline N-malonyltransferase
   3,4-Dichloroaniline + Malonyl-CoA ⇌ N-(3,4-Dichlorophenyl)-malonamate + CoA  (cytosol)
   Genes: WP_000187899.1 or ESTG_RS01235

9. Dichloromethane chloride-lyase (chloride-hydrolysing)
   Dichloromethane + H2O ⇌ 2 Hydrochloric Acid + formaldehyde  (cytosol)
   Genes: WP_000281680.1 or ESTG_RS16210 or ESTG_RS12450

10. formaldehyde:NAD+ oxidoreductase (mycothiol-formylating)
   formaldehyde + Mycothiol + NAD+ ⇌ H+ + NADH + S-Formylmycothiol  (cytosol)
   Genes: ESTG_RS14450 or WP_000799956.1 or WP_001289165.1

11. 5,6-dihydro-5-fluorouracil amidohydrolase
   5,6-Dihydro-5-fluorouracil + H2O ⇌ alpha-Fluoro-beta-ureidopropionic acid + H+  (cytosol)
   Genes: ESTG_RS05785

12. 5-deoxy-5-fluorocytidine aminohydrolase
   5-Deoxy-5-fluorocytidine + H2O + H+ ⇌ 5-Deoxy-5-fluorouridine + Ammonium  (cytosol)
   Genes: ESTG_RS01900

13. N-Formimino-L-aspartate iminohydrolase
   H2O + N-Formimino-L-aspartate ⇌ N-Formyl-L-aspartate + Ammonium  (cytosol)
   Genes: ESTG_RS01965

14. ATP:5-fluorodeoxyuridine 5-phosphotransferase
   5-Fluorodeoxyuridine + ATP ⇌ 5-Fluorodeoxyuridine monophosphate + ADP  (cytosol)
   Genes: WP_001173673.1

15. ATP:5-fluorouridine 5-phosphotransferase
   5-Fluorouridine + ATP ⇌ 5-Fluorouridine monophosphate + ADP  (cytosol)
   Genes: WP_000808376.1 or ESTG_RS18060

16. 5-fluorouridine monophosphate:diphosphate phospho-alpha-D-ribosyl-transferase
   5-Fluorouracil + H+ + 5-Phospho-alpha-D-ribose 1-diphosphate ⇌ 5-Fluorouridine monophosphate + Diphosphate  (cytosol)
   Genes: ESTG_RS21065 or WP_000334220.1

17. ATP:guanidinoethyyl-methyl-phosphate phosphotransferase
   ATP + Guanidinoethyl methyl phosphate ⇌ ADP + H+ + N-Phosphoguanidinoethyl methyl phosphate  (cytosol)
   Genes: ESTG_RS19940 or WP_000529576.1

18. 4-Hydroxybenzoylformate carboxy-lyase
   4-Hydroxybenzoylformate + H+ ⇌ 4-Hydroxybenzaldehyde (iJN746) + CO2  (cytosol)
   Genes: ESTG_RS23800

19. Trichloroethanol:NAD+ Oxidoreductase, EC 1.1.1.1
   Chloral Hydrate + H+ + NADH → Trichloroethanol + H2O + NAD+  (cytosol)
   Genes: ESTG_RS02835 or ESTG_RS05210 or ESTG_RS06970 or ESTG_RS01310 or ESTG_RS13670 or WP_001389176.1 or WP_000855625.1
   KEGG R07105

20. 4-Hydroxymethylsalicylaldehyde: NAD+ Oxidoreductase
   2-Hydroxy-4-hydroxymethyl-benzaldehyde + H2O + NAD+ ⇌ 4-Hydroxymethylsalicylate + 2 H+ + NADH  (cytosol)
   Genes: WP_001289165.1 or WP_000799956.1 or ESTG_RS14450

21. 1-Hydroxy-2-naphthaldehyde: NAD+ Oxidoreductase
   1-Hydroxy-2-naphthaldehyde + H2O + NAD+ ⇌ 1-Hydroxy-2-naphthoate + 2 H+ + NADH  (cytosol)
   Genes: WP_001289165.1 or ESTG_RS14450 or WP_000799956.1

22. 2-hydroxy-6-oxocyclohexane-1-carbonyl-CoA hydrolase (decyclizing)
   6-Oxo-2-hydroxycyclohexane-1-carboxyl-CoA + H2O ⇌ 3-Hydroxypimelyl-CoA + H+  (cytosol)
   Genes: ESTG_RS02695 or ESTG_RS21785

23. 4-hydroxy-5-phenyltetrahydro-1,3-oxazin-2-one:NAD+ oxidoreductase
   4-Hydroxy-5-phenyltetrahydro-1,3-oxazin-2-one + NAD+ ⇌ 5-Phenyl-1,3-oxazinane-2,4-dione + H+ + NADH  (cytosol)
   Genes: ESTG_RS02835 or ESTG_RS05210 or ESTG_RS06970 or ESTG_RS01310 or WP_001389176.1 or WP_000855625.1 or ESTG_RS13670

24. 3-Isopropylbut-3-enoyl-CoA thioesterase
   3-Isopropylbut-3-enoyl-CoA + H2O ⇌ 3-Isopropylbut-3-enoic acid + CoA + 2 H+  (cytosol)
   Genes: ESTG_RS02695 or ESTG_RS21785

25. 2-Ketocyclohexane-1-carboxyl-CoA Hydrolase
   2-Oxocyclohexane-1-carbonyl-CoA + H2O ⇌ 2 H+ + Pimeloyl-CoA  (cytosol)
   Genes: ESTG_RS02695 or ESTG_RS21785

26. ATP:5-methyldeoxycytidine-5-phosphate phosphotransferase
   ATP + Deoxy-5-methylcytidylate ⇌ 5-Methyldeoxycytidine diphosphate + ADP  (cytosol)
   Genes: WP_000224573.1

27. 3-Methylsalicylaldehyde: NAD+ Oxidoreductase
   H2O + 2-Hydroxy-3-methylbenzaldehyde + NAD+ ⇌ 3-Methylsalicylate + 2 H+ + NADH  (cytosol)
   Genes: WP_001289165.1 or WP_000799956.1 or ESTG_RS14450

28. 1-Naphthaldehyde: NAD+ Oxidoreductase
   1-Naphthaldehyde + H2O + NAD+ ⇌ alpha-Naphthoic acid + 2 H+ + NADH  (cytosol)
   Genes: WP_000799956.1 or ESTG_RS14450 or WP_001289165.1

29. 2-Naphthaldehyde: NAD+ Oxidoreductase
   2-Naphthaldehyde + H2O + NAD+ ⇌ beta-Naphthoic acid + 2 H+ + NADH  (cytosol)
   Genes: WP_001289165.1 or WP_000799956.1 or ESTG_RS14450

30. Penicillin hydrolase
   H2O + Penicillin ⇌ H+ + Penicilloic acid  (cytosol)
   Genes: ESTG_RS05785

31. Penicillin G Hydrolase
   H2O + Penicillin G → Benzylpenicilloic acid + H+  (cytosol)
   Genes: ESTG_RS05785

32. 2-phenyl-1,3-propanediol monocarbamate:NAD+ oxidoreductase
   2-Phenyl-1,3-propanediol monocarbamate + NAD+ ⇌ 3-Carbamoyl-2-phenylpropionaldehyde + H+ + NADH  (cytosol)
   Genes: ESTG_RS05210 or ESTG_RS06970 or ESTG_RS01310 or ESTG_RS13670 or WP_001389176.1 or WP_000855625.1 or ESTG_RS02835

33. trans-3-Chloro-2-propene-1-ol:NAD+ oxidoreductase
   NAD+ + trans-3-Chloro-2-propene-1-ol ⇌ H+ + NADH + trans-3-Chloroallyl aldehyde  (cytosol)
   Genes: ESTG_RS05210 or ESTG_RS01310 or ESTG_RS06970 or WP_001389176.1 or WP_000855625.1 or ESTG_RS13670 or ESTG_RS02835

34. 6-thioinosine 5-monophosphate:NAD+ oxidoreductase
   6-Thioinosine 5-monophosphate + H2O + NAD+ ⇌ 6-Thioxanthine 5-monophosphate + H+ + NADH  (cytosol)
   Genes: WP_001299507.1

35. ATP:viomycin O-phosphotransferase
   ATP + Viomycin ⇌ ADP + H+ + O-Phosphoviomycin  (cytosol)
   Genes: WP_000002907.1 or ESTG_RS11225

Subsystem: Xenobiotics metabolism